Atrazine degradation - Streptomyces sp. ID38640
KEGG pathway stid00791
Organism: Streptomyces sp. ID38640 (Prokaryotes > Bacteria > Actinomycetota > Streptomyces)
Projected from a reference pathway through KEGG orthologs, so not all of it need apply to this organism.
Only part of this genome's gene assignments is listed here.
Class: Metabolism > Xenobiotics biodegradation and metabolism

Reactions
Urea => CO2. Urea + H2O <=> CO2 + 2 Ammonia (R00131, EC 3.5.1.5). Catalysed by urease subunit gamma/beta: ureA (G7Z12_10575).
Urea => HCO3-. Urea + 2 H2O <=> HCO3- + 2 Ammonia (R13420, EC 3.5.1.5). Catalysed by urease subunit gamma/beta: ureA.
